Glyoxylate and dicarboxylate metabolism in Clostridioides difficile CD196
Subsystem of CD196HemeSink (qBioTurin/EpiCell_CDifficile), a genome-scale metabolic model of Clostridioides difficile CD196. It holds 14 reactions and 8 genes.

- NAD+ + Formate -> NADH + CO2 in the cytosol. formate dehydrogenase (EC 1.2.1.2), encoded by 645462.11.peg.761 or 645462.11.peg.3332.
- NAD+ + H2O + glycolaldehyde -> 2 H+ + NADH + glycolate in the cytosol. Glycolaldehyde dehydrogenase (EC 1.2.1.21), no gene assigned.
- NAD+ + glycolate <-> H+ + NADH + glyoxylate in the cytosol. Glycolate dehydrogenase (NAD), no gene assigned.
- H+ + 2 glyoxylate -> CO2 + 2-Hydroxy-3-oxopropanoate in the cytosol. glyoxalate carboligase (EC 4.1.1.47), no gene assigned.
- H+ + NADH + 2-Hydroxy-3-oxopropanoate <-> NAD+ + D-glycerate in the cytosol. tartronate semialdehyde reductase (EC 1.1.1, 1.1.1.60), encoded by 645462.11.peg.2813.
- H+ + NADPH + 2-Hydroxy-3-oxopropanoate -> NADP+ + D-glycerate in the cytosol. tartronate semialdehyde reductase, NADP, encoded by 645462.11.peg.2813.
- NAD+ + H2O + glyoxylate -> 2 H+ + NADH + oxalate(2-) in the cytosol. glyoxylate oxidase, encoded by 645462.11.peg.2199.
- O2 + glycolate -> glyoxylate + Hydrogen peroxide in the cytosol. Glycolate oxidase (EC 1.1.3.15), encoded by 645462.11.peg.1082.
- Ubiquinone-8 + glycolate -> glyoxylate + Ubiquinol-8 in the cytosol. Glycolate oxidase, encoded by 645462.11.peg.1082.
- Menaquinone 8 + glycolate -> glyoxylate + Menaquinol 8 in the cytosol. Glycolate oxidase, encoded by 645462.11.peg.1082.
- 2-Demethylmenaquinone 8 + glycolate -> glyoxylate + 2-Demethylmenaquinol 8 in the cytosol. Glycolate oxidase, encoded by 645462.11.peg.1082.
- CO2 + glycolaldehyde -> H+ + 3-hydroxypyruvate in the cytosol. Glycoaldehyde:CO2 ligase, no gene assigned.
- H2O + 2-phosphonatoglycolate(3-) -> phosphate + glycolate in the cytosol. Phosphoglycolate phosphatase (EC 3.1.3.18), encoded by 645462.11.peg.3614.
- L-tartrate -> H2O + Oxaloacetate in the cytosol. L(+)-tartrate dehydratase (EC 4.2.1.32), encoded by 645462.11.peg.925 or 645462.11.peg.924.